Phenylalanine metabolism in uncultured Clostridium sp ERR1022385
Subsystem of AGORA2 uncultured Clostridium sp ERR1022385, a genome-scale metabolic model of uncultured Clostridium sp ERR1022385, version 2.01. It holds 10 reactions and 29 genes.

- D-Erythrose 4-phosphate + H2O + Phosphoenolpyruvate -> 2-Dehydro-3-deoxy-D-arabino-heptonate 7-phosphate + phosphate in the cytosol. 3-deoxy-D-arabino-heptulosonate 7-phosphate synthetase (EC 4.1.2.15), encoded by (uncultured_Clostridium_sp_ERR1022385.RAST.CDS.6255 or uncultured_Clostridium_sp_ERR1022385.RAST.CDS.3880 or uncultured_Clostridium_sp_ERR1022385.RAST.CDS.5321) and uncultured_Clostridium_sp_ERR1022385.RAST.CDS.3821.
- 2-Dehydro-3-deoxy-D-arabino-heptonate 7-phosphate -> 3-Dehydroquinate + phosphate in the cytosol. 3-dehydroquinate synthase (EC 4.2.3.4), encoded by uncultured_Clostridium_sp_ERR1022385.RAST.CDS.3946 or uncultured_Clostridium_sp_ERR1022385.RAST.CDS.5317.
- 3-Dehydroquinate -> 3-Dehydroshikimate + H2O in the cytosol. 3-dehydroquinate dehydratase, irreversible (EC 4.2.1.10), encoded by uncultured_Clostridium_sp_ERR1022385.RAST.CDS.675 or (uncultured_Clostridium_sp_ERR1022385.RAST.CDS.1776 or uncultured_Clostridium_sp_ERR1022385.RAST.CDS.5320).
- 3-Dehydroshikimate + H+ + NADPH <-> NADP+ + Shikimate in the cytosol. shikimate dehydrogenase (EC 1.1.1.25), encoded by uncultured_Clostridium_sp_ERR1022385.RAST.CDS.1777 or uncultured_Clostridium_sp_ERR1022385.RAST.CDS.5319.
- ATP + Shikimate -> ADP + H+ + Shikimate 5-phosphate in the cytosol. shikimate kinase (EC 2.7.1.71), encoded by uncultured_Clostridium_sp_ERR1022385.RAST.CDS.2411 or uncultured_Clostridium_sp_ERR1022385.RAST.CDS.5319.
- Phosphoenolpyruvate + Shikimate 5-phosphate <-> 5-O-(1-Carboxyvinyl)-3-phosphoshikimate + phosphate in the cytosol. 3-phosphoshikimate 1-carboxyvinyltransferase (EC 2.5.1.19), encoded by uncultured_Clostridium_sp_ERR1022385.RAST.CDS.5322 or uncultured_Clostridium_sp_ERR1022385.RAST.CDS.3878.
- 5-O-(1-Carboxyvinyl)-3-phosphoshikimate -> chorismate + phosphate in the cytosol. chorismate synthase (EC 4.2.3.5), encoded by uncultured_Clostridium_sp_ERR1022385.RAST.CDS.3491 or uncultured_Clostridium_sp_ERR1022385.RAST.CDS.5318.
- chorismate -> Prephenate in the cytosol. chorismate mutase (EC 5.4.99.5), encoded by (uncultured_Clostridium_sp_ERR1022385.RAST.CDS.5316 or uncultured_Clostridium_sp_ERR1022385.RAST.CDS.976) or (uncultured_Clostridium_sp_ERR1022385.RAST.CDS.976 or uncultured_Clostridium_sp_ERR1022385.RAST.CDS.5316).
- H+ + Prephenate -> CO2 + H2O + keto-phenylpyruvate in the cytosol. prephenate dehydratase (EC 4.2.1.51), encoded by (uncultured_Clostridium_sp_ERR1022385.RAST.CDS.976 or uncultured_Clostridium_sp_ERR1022385.RAST.CDS.5316) or (uncultured_Clostridium_sp_ERR1022385.RAST.CDS.5316 or uncultured_Clostridium_sp_ERR1022385.RAST.CDS.976).
- 2-Oxoglutarate + L-phenylalanine <-> L-glutamate + keto-phenylpyruvate in the cytosol. Phenylalanine Transaminase (EC 2.6.1.1, 2.6.1.42, 2.6.1.5, 2.6.1.57, 2.6.1.58, 2.6.1.9), encoded by (uncultured_Clostridium_sp_ERR1022385.RAST.CDS.4531 or uncultured_Clostridium_sp_ERR1022385.RAST.CDS.678) or (uncultured_Clostridium_sp_ERR1022385.RAST.CDS.1319 or uncultured_Clostridium_sp_ERR1022385.RAST.CDS.6364) or (uncultured_Clostridium_sp_ERR1022385.RAST.CDS.4856 or uncultured_Clostridium_sp_ERR1022385.RAST.CDS.1904 or uncultured_Clostridium_sp_ERR1022385.RAST.CDS.678 or uncultured_Clostridium_sp_ERR1022385.RAST.CDS.1846 or uncultured_Clostridium_sp_ERR1022385.RAST.CDS.2834 or uncultured_Clostridium_sp_ERR1022385.RAST.CDS.1666 or uncultured_Clostridium_sp_ERR1022385.RAST.CDS.4531 or uncultured_Clostridium_sp_ERR1022385.RAST.CDS.6576 or uncultured_Clostridium_sp_ERR1022385.RAST.CDS.2062).

Genes: uncultured_Clostridium_sp_ERR1022385.RAST.CDS.5316, uncultured_Clostridium_sp_ERR1022385.RAST.CDS.976, uncultured_Clostridium_sp_ERR1022385.RAST.CDS.3491, uncultured_Clostridium_sp_ERR1022385.RAST.CDS.5318, uncultured_Clostridium_sp_ERR1022385.RAST.CDS.6255, uncultured_Clostridium_sp_ERR1022385.RAST.CDS.3880, uncultured_Clostridium_sp_ERR1022385.RAST.CDS.5321, uncultured_Clostridium_sp_ERR1022385.RAST.CDS.3821, uncultured_Clostridium_sp_ERR1022385.RAST.CDS.3946, uncultured_Clostridium_sp_ERR1022385.RAST.CDS.5317, uncultured_Clostridium_sp_ERR1022385.RAST.CDS.675, uncultured_Clostridium_sp_ERR1022385.RAST.CDS.1776, uncultured_Clostridium_sp_ERR1022385.RAST.CDS.5320, uncultured_Clostridium_sp_ERR1022385.RAST.CDS.4531, uncultured_Clostridium_sp_ERR1022385.RAST.CDS.678, uncultured_Clostridium_sp_ERR1022385.RAST.CDS.1319, uncultured_Clostridium_sp_ERR1022385.RAST.CDS.6364, uncultured_Clostridium_sp_ERR1022385.RAST.CDS.4856, uncultured_Clostridium_sp_ERR1022385.RAST.CDS.1904, uncultured_Clostridium_sp_ERR1022385.RAST.CDS.1846, uncultured_Clostridium_sp_ERR1022385.RAST.CDS.2834, uncultured_Clostridium_sp_ERR1022385.RAST.CDS.1666, uncultured_Clostridium_sp_ERR1022385.RAST.CDS.6576, uncultured_Clostridium_sp_ERR1022385.RAST.CDS.2062, uncultured_Clostridium_sp_ERR1022385.RAST.CDS.5322, uncultured_Clostridium_sp_ERR1022385.RAST.CDS.3878, uncultured_Clostridium_sp_ERR1022385.RAST.CDS.1777, uncultured_Clostridium_sp_ERR1022385.RAST.CDS.5319, uncultured_Clostridium_sp_ERR1022385.RAST.CDS.2411